One subsystem of BOM_ss5_draft (dr-richard-barker/Myco_tissue_RNAseq), a genome-scale metabolic model of an organism or community that the file does not name: 3 reactions and 5 genes.
The model file names no subsystems; reactions are grouped by the subsystem or pathway that their identifiers have in BiGG, VMH, KEGG or MetaCyc, so a group may be only a fragment of its pathway.

- 3-Ketoglutaryl-ACP-methyl-ester + NADPH + H+ => 3-Hydroxyglutaryl-ACP-methyl-ester + NADP in the cytosol. 3-oxo-glutaryl-[acp] methyl ester reductase (EC 1.1.1.100), encoded by KAN1670815.1 or KAN1674331.1 or KAN1675078.1 or KAN1680940.1.
- Glutaryl-ACP-methyl-esters + Malonyl-acyl-carrierprotein- => 3-Ketopimeloyl-ACP-methyl-esters + CO2 + ACP in the cytosol. RXN-11479 (EC 2.3.1.41), encoded by KAN1670872.1.
- NADPH + H+ + 3-Ketopimeloyl-ACP-methyl-esters => 3-hydroxypimeloyl-ACP-methyl-esters + NADP in the cytosol. 3-oxo-pimeloyl-[acp] methyl ester reductase (EC 1.1.1.100), encoded by KAN1670815.1 or KAN1674331.1 or KAN1675078.1 or KAN1680940.1.

Subsystem: biotin biosynthesis I